AGORA2 Escherichia coli IHE3034: Beta-alanine metabolism
Organism: Escherichia coli IHE3034
8 reactions and 18 genes.

- 4-Aminobutanal + H2O + NAD+ -> 4-Aminobutanoate + 2 H+ + NADH in the cytosol. Aminobutyraldehyde Dehydrogenase (EC 1.2.1.-, 1.2.1.19, 1.2.1.3), encoded by (WP_001075678.1 or WP_000183978.1 or WP_000115979.1 or WP_000153502.1) or ECOK1_RS08370 or (WP_000799949.1 or WP_001289178.1 or ECOK1_RS19975) or ECOK1_RS08240. Rhea 19108; KEGG R02549; MetaNetX MNXR95191.
- 4-Aminobutanal + H2O + NADP+ <-> 4-Aminobutanoate + 2 H+ + NADPH in the cytosol. 4-Aminobutyraldehyde:nad[c]+ oxidoreductase (EC 1.2.1.3), encoded by WP_000115979.1 or WP_000153502.1 or WP_001075678.1 or WP_000183978.1. MetaNetX MNXR14923.
- L-aspartate + H+ -> beta-alanine + CO2 in the cytosol. Aspartate 1-Decarboxylase (EC 4.1.1.11, 4.1.1.15), encoded by 714962.3.140.peg. Rhea 19500; KEGG R00489; MetaNetX MNXR96077.
- Anserine + H2O <-> 3-Methylhistidine + beta-alanine in the cytosol. beta-Alanyl-N(pai)-methyl-L-histidine hydrolase, encoded by WP_000444545.1.
- beta-Alanopine + H2O + NAD+ <-> beta-alanine + H+ + NADH + Pyruvate in the cytosol. N-(D-1-carboxyethyl)-beta-alanine:NAD+ oxidoreductase(beta-alanine-forming), encoded by ECOK1_RS00270 or WP_000624375.1.
- H2O + N-Acetyl-beta-alanine <-> Acetate + beta-alanine in the cytosol. N-Acetyl-beta-alanine amidohydrolase, encoded by ECOK1_RS03500 or WP_000271154.1 or WP_001298321.1.
- beta-Alanyl-CoA <-> H+ + Ammonium + acryloyl-CoA(4-) in the cytosol. beta-Alanyl-CoA cmmonia-lyase, encoded by ECOK1_RS22895 or WP_001230079.1.
- beta-Aminopropion aldehyde + H2O + NAD+ -> beta-alanine + 2 H+ + NADH in the cytosol. Beta-Aminopropion Aldehyde:NAD+ Oxidoreductase, encoded by (WP_000115979.1 or WP_000153502.1 or WP_001075678.1 or WP_000183978.1) or ECOK1_RS08240. MetaNetX MNXR95891.

Genes: WP_001075678.1, WP_000183978.1, WP_000115979.1, WP_000153502.1, ECOK1_RS08370, WP_000799949.1, WP_001289178.1, ECOK1_RS19975, ECOK1_RS08240, 714962.3.140.peg, ECOK1_RS22895, WP_001230079.1, WP_000444545.1, ECOK1_RS00270, WP_000624375.1, ECOK1_RS03500, WP_000271154.1, WP_001298321.1